One subsystem of creinhardtii_no_underscores (svooss/iSO1949_N_oceanica-GEM), a genome-scale metabolic model of Chlamydomonas reinhardtii: 7 reactions and 1 gene.

1. protein-linked hydroxyproline transport (Golgi)
   trans-4-Hydroxy-L-proline (protein-linked) [cytosol] <=> trans-4-Hydroxy-L-proline (protein-linked) [Golgi Apparatus]

2. S-Adenosylhomocysteine transport, Golgi
   S-Adenosyl-L-homocysteine [cytosol] <=> S-Adenosyl-L-homocysteine [Golgi Apparatus]

3. S-Adenosyl-L-methionine transport (Golgi)
   S-Adenosyl-L-methionine [cytosol] <=> S-Adenosyl-L-methionine [Golgi Apparatus]

4. proton transport, Golgi
   H+ [Golgi Apparatus] <=> H+ [cytosol]

5. UDP-arabinose transport (Golgi)
   UDP-L-arabinose [cytosol] <=> UDP-L-arabinose [Golgi Apparatus]

6. UDP-galactose transporter, Golgi
   UDP-galactose [cytosol] <=> UDP-galactose [Golgi Apparatus]
   Genes: Cre18.g748947.t1.1

7. udp intracellular transport, golgi
   UDP [cytosol] + H+ [cytosol] <=> UDP [Golgi Apparatus]

Subsystem: Transport, Golgi